One subsystem of AGORA2 Escherichia coli O104 H4 str LB226692, a genome-scale metabolic model of Escherichia coli O104 H4 str LB226692, version 2.01: 77 reactions and 49 genes.

- 2,3-cyclic UMP(1-) + H2O => 3-UMP(2-) + H+ in the cytosol. 2,3-Cyclic UMP 3-nucleotidohydrolase (EC 3.1.4.16), encoded by Escherichia_coli_O104_H4_str_LB226692__.RAST.CDS.870.
- 2,3-Cyclic CMP + H2O => 3-cmp + H+ in the cytosol. 2,3-Cyclic CMP 3-nucleotidohydrolase (EC 3.1.4.16), encoded by Escherichia_coli_O104_H4_str_LB226692__.RAST.CDS.870.
- 2,3-Cyclic AMP + H2O => 3-AMP(2-) + H+ in the cytosol. 2,3-Cyclic AMP 3-nucleotidohydrolase (EC 3.1.4.16), encoded by Escherichia_coli_O104_H4_str_LB226692__.RAST.CDS.870.
- 2,3-Cyclic GMP + H2O => 3-GMP + H+ in the cytosol. 2,3-Cyclic GMP 3-nucleotidohydrolase (EC 3.1.4.16), encoded by Escherichia_coli_O104_H4_str_LB226692__.RAST.CDS.870.
- AMP + ATP <=> 2 ADP in the cytosol. Adenylate Kinase (EC 2.7.4.3), encoded by 1040638.5.523_17.peg.
- AMP + triphosphate(5-) <=> ADP + Diphosphate in the cytosol. adenylate kinase (Inorganic triphosphate) (EC 2.7.4.3), encoded by Escherichia_coli_O104_H4_str_LB226692__.RAST.CDS.141.
- AMP + GTP <=> ADP + GDP in the cytosol. Adentylate Kinase (GTP) (EC 2.7.4.10, 2.7.4.4), encoded by 1040638.5.523_17.peg.
- ATP => 3,5-cyclic AMP(1-) + Diphosphate in the cytosol. Adenylate Cyclase (EC 4.6.1.1), encoded by (Escherichia_coli_O104_H4_str_LB226692__.RAST.CDS.1347 or Escherichia_coli_O104_H4_str_LB226692__.RAST.CDS.2215) or (Escherichia_coli_O104_H4_str_LB226692__.RAST.CDS.2215 or Escherichia_coli_O104_H4_str_LB226692__.RAST.CDS.1347).
- ADPribose + H2O => AMP + 2 H+ + alpha-D-Ribose 5-phosphate in the cytosol. ADPribose Diphosphatase (EC 3.6.1.13), encoded by Escherichia_coli_O104_H4_str_LB226692__.RAST.CDS.2233.
- AMP + H2O => Adenine + alpha-D-Ribose 5-phosphate in the cytosol. AMP nucleosidase (EC 3.2.2.4), encoded by Escherichia_coli_O104_H4_str_LB226692__.RAST.CDS.3454.
- Adenine + H2O + H+ => Hypoxanthine + Ammonium in the cytosol. adenine deaminase (EC 3.5.4.2), encoded by Escherichia_coli_O104_H4_str_LB226692__.RAST.CDS.1485.
- H2O + Hypoxanthine + NAD+ => H+ + NADH + Xanthine in the cytosol. hypoxanthine dehydrogenase (EC 1.17.1.4), encoded by Escherichia_coli_O104_H4_str_LB226692__.RAST.CDS.340 or Escherichia_coli_O104_H4_str_LB226692__.RAST.CDS.2519 or Escherichia_coli_O104_H4_str_LB226692__.RAST.CDS.2518 or Escherichia_coli_O104_H4_str_LB226692__.RAST.CDS.2517.
- phosphate + xanthosine <=> alpha-D-Ribose 1-phosphate + Xanthine in the cytosol. Purine-Nucleoside Phosphorylase (Xanthosine) (EC 2.4.2.-, 2.4.2.1), encoded by Escherichia_coli_O104_H4_str_LB226692__.RAST.CDS.669 or Escherichia_coli_O104_H4_str_LB226692__.RAST.CDS.2986.
- Adenosine + phosphate <=> Adenine + alpha-D-Ribose 1-phosphate in the cytosol. Purine-Nucleoside Phosphorylase (Adenosine) (EC 2.4.2.1), encoded by Escherichia_coli_O104_H4_str_LB226692__.RAST.CDS.669 or Escherichia_coli_O104_H4_str_LB226692__.RAST.CDS.2986.
- P(1),P(4)-bis(5-adenosyl) tetraphosphate(4-) + H2O => 2 ADP + 2 H+ in the cytosol. Ap4A hydrolase (EC 3.6.1.41), encoded by Escherichia_coli_O104_H4_str_LB226692__.RAST.CDS.601.
- H2O + adenosine 3,5-bismonophosphate(4-) => AMP + phosphate in the cytosol. 3, 5-Bisphosphate Nucleotidase (EC 3.1.3.7, 3.1.3.97), encoded by Escherichia_coli_O104_H4_str_LB226692__.RAST.CDS.869.
- ATP + Cytidine => ADP + CMP + H+ in the cytosol. ATPcytidine 5-Phosphotransferase (EC 2.7.1.213, 2.7.1.48), encoded by Escherichia_coli_O104_H4_str_LB226692__.RAST.CDS.3342.
- Cytidine + GTP => CMP + GDP + H+ in the cytosol. cytidine kinase (GTP) (EC 2.7.1.213, 2.7.1.48), encoded by Escherichia_coli_O104_H4_str_LB226692__.RAST.CDS.3342.
- ATP + CMP <=> ADP + CDP in the cytosol. Cytidylate Kinase (CMP) (EC 2.7.4.14, 2.7.4.25), encoded by Escherichia_coli_O104_H4_str_LB226692__.RAST.CDS.4951.
- AMP + CTP <=> ADP + CDP in the cytosol. adenylate kinase (CTP), encoded by 1040638.5.523_17.peg.
- ATP + CDP <=> ADP + CTP in the cytosol. Nucleoside-Diphosphate Kinase (ATP:CDP) (EC 2.7.4.6), encoded by Escherichia_coli_O104_H4_str_LB226692__.RAST.CDS.2875.
- CTP + H2O + H+ => Ammonium + UTP in the cytosol. dCTP deaminase (EC 3.5.4.13), encoded by Escherichia_coli_O104_H4_str_LB226692__.RAST.CDS.3343.
- ATP + Ammonium + UTP => ADP + CTP + 2 H+ + phosphate in the cytosol. CTP Synthase (NH3) (EC 6.3.4.2), encoded by Escherichia_coli_O104_H4_str_LB226692__.RAST.CDS.2620.
- CTP + Reduced thioredoxin => dCTP + H2O + Oxidized thioredoxin in the cytosol. ribonucleoside-triphosphate reductase (CTP) (EC 1.17.4.2), encoded by Escherichia_coli_O104_H4_str_LB226692__.RAST.CDS.847.
- AMP + dCTP <=> ADP + dCDP in the cytosol. adenylate kinase (dCTP), encoded by 1040638.5.523_17.peg.
- ATP + dCMP <=> ADP + dCDP in the cytosol. Cytidylate Kinase (dCMP) (EC 2.7.4.13, 2.7.4.14, 2.7.4.25), encoded by Escherichia_coli_O104_H4_str_LB226692__.RAST.CDS.4951.
- ATP + dCDP <=> ADP + dCTP in the cytosol. Nucleoside-Diphosphate Kinase (ATP:dCDP) (EC 2.7.4.6), encoded by Escherichia_coli_O104_H4_str_LB226692__.RAST.CDS.2875.
- dCTP + H2O + H+ => dUTP + Ammonium in the cytosol. dCTP deaminase (EC 3.5.4.13), encoded by Escherichia_coli_O104_H4_str_LB226692__.RAST.CDS.3343.
- AMP + dUTP <=> ADP + dUDP in the cytosol. adenylate kinase (dUTP), encoded by 1040638.5.523_17.peg.
- ATP + dUDP <=> ADP + dUTP in the cytosol. Nucleoside-Diphosphate Kinase (ATP:dUDP) (EC 2.7.4.6), encoded by Escherichia_coli_O104_H4_str_LB226692__.RAST.CDS.2875.
- Cytidine + UTP => CMP + H+ + UDP in the cytosol. UTPcytidine 5-phosphotransferase (EC 2.7.1.48), encoded by Escherichia_coli_O104_H4_str_LB226692__.RAST.CDS.3342.
- ATP + UDP <=> ADP + UTP in the cytosol. Nucleoside-Diphosphate Kinase (ATP:UDP) (EC 2.7.4.6), encoded by 1040638.5.2833_16.peg.
- Reduced thioredoxin + UTP => dUTP + H2O + Oxidized thioredoxin in the cytosol. ribonucleoside-triphosphate reductase (UTP) (EC 1.17.4.2), encoded by Escherichia_coli_O104_H4_str_LB226692__.RAST.CDS.847.
- AMP + UTP <=> ADP + UDP in the cytosol. Uridine triphosphate:AMP phosphotransferase (EC 2.7.4.10), encoded by 1040638.5.523_17.peg.
- CDP + Reduced thioredoxin => dCDP + H2O + Oxidized thioredoxin in the cytosol. Ribonucleoside-Diphosphate Reductase (CDP) (EC 1.17.4.1), encoded by Escherichia_coli_O104_H4_str_LB226692__.RAST.CDS.3178 or (Escherichia_coli_O104_H4_str_LB226692__.RAST.CDS.2741 and Escherichia_coli_O104_H4_str_LB226692__.RAST.CDS.2739 and Escherichia_coli_O104_H4_str_LB226692__.RAST.CDS.2740) or Escherichia_coli_O104_H4_str_LB226692__.RAST.CDS.3179.
- ATP + dGMP <=> ADP + dGDP in the cytosol. Deoxyguanylate Kinase (dGMP:ATP) (EC 2.7.4.12, 2.7.4.13, 2.7.4.8), encoded by Escherichia_coli_O104_H4_str_LB226692__.RAST.CDS.1571 or Escherichia_coli_O104_H4_str_LB226692__.RAST.CDS.1041.
- AMP + dGTP <=> ADP + dGDP in the cytosol. adenylate kinase (dGTP), encoded by 1040638.5.523_17.peg.
- ATP + dGDP <=> ADP + dGTP in the cytosol. Nucleoside-Diphosphate Kinase (ATP:dGDP) (EC 2.7.4.6), encoded by Escherichia_coli_O104_H4_str_LB226692__.RAST.CDS.2875.
- ATP + Deoxyuridine => ADP + dUMP + H+ in the cytosol. Deoxyuridine Kinase (ATP:Deoxyuridine) (EC 2.7.1.145, 2.7.1.21), encoded by Escherichia_coli_O104_H4_str_LB226692__.RAST.CDS.4447.
- dUMP + 5,10-Methylenetetrahydrofolate => 7,8-Dihydrofolate + dTMP in the cytosol. Thymidylate Synthase (EC 2.1.1.45), encoded by 1040638.5.3157_20.peg.
- ATP + dTMP => ADP + dTDP in the cytosol. DTMP Kinase (EC 2.7.4.12, 2.7.4.13, 2.7.4.9), encoded by Escherichia_coli_O104_H4_str_LB226692__.RAST.CDS.4574.
- AMP + dTTP <=> ADP + dTDP in the cytosol. adenylate kinase (dTTP), encoded by 1040638.5.523_17.peg.
- ATP + dTDP <=> ADP + dTTP in the cytosol. Nucleoside-Diphosphate Kinase (ATP:dTDP) (EC 2.7.4.6), encoded by Escherichia_coli_O104_H4_str_LB226692__.RAST.CDS.2875.
- Deoxyuridine + phosphate <=> 2-Deoxy-D-ribose 1-phosphate + uracil in the cytosol. Deoxyuridine Phosphorylase (EC 2.4.2.1, 2.4.2.2, 2.4.2.3, 2.4.2.4), encoded by Escherichia_coli_O104_H4_str_LB226692__.RAST.CDS.669.
- Guanosine 3-diphosphate 5-triphosphate + H2O => H+ + phosphate + Guanosine 3,5-bis(diphosphate) in the cytosol. guanosine-5-triphosphate,3-diphosphate diphosphatase (EC 3.6.1.40), encoded by Escherichia_coli_O104_H4_str_LB226692__.RAST.CDS.1372.
- H2O + Guanosine 3,5-bis(diphosphate) => GDP + Diphosphate in the cytosol. guanosine-3,5-bis(diphosphate) 3-diphosphatase (EC 3.1.7.2), encoded by Escherichia_coli_O104_H4_str_LB226692__.RAST.CDS.1569 or Escherichia_coli_O104_H4_str_LB226692__.RAST.CDS.2616.
- H2O + Inosine => Hypoxanthine + D-ribose in the cytosol. Inosine hydrolase (EC 3.2.2.8), encoded by Escherichia_coli_O104_H4_str_LB226692__.RAST.CDS.622 or Escherichia_coli_O104_H4_str_LB226692__.RAST.CDS.3248.
- ATP + GDP <=> ADP + GTP in the cytosol. Nucleoside-Diphosphate Kinase (ATP:GDP) (EC 2.7.4.6), encoded by Escherichia_coli_O104_H4_str_LB226692__.RAST.CDS.2875.
- dAMP(2-) + H2O => 2-deoxyadenosine + phosphate in the cytosol. 5-Nucleotidase (dAMP) (EC 3.1.3.5, 3.1.3.89), encoded by Escherichia_coli_O104_H4_str_LB226692__.RAST.CDS.135.
- 2-deoxyadenosine + H2O + H+ => Deoxyinosine + Ammonium in the cytosol. Deoxyadenosine Deaminase (EC 3.5.4.4), encoded by Escherichia_coli_O104_H4_str_LB226692__.RAST.CDS.3966.
- AMP + H2O => Adenosine + phosphate in the cytosol. 5-Nucleotidase (AMP) (EC 3.1.3.5), encoded by Escherichia_coli_O104_H4_str_LB226692__.RAST.CDS.135.
- dGMP + H2O => Deoxyguanosine + phosphate in the cytosol. 5-Nucleotidase (dGMP) (EC 3.1.3.5, 3.1.3.89), encoded by Escherichia_coli_O104_H4_str_LB226692__.RAST.CDS.135.
- ADP + Reduced thioredoxin => dADP + H2O + Oxidized thioredoxin in the cytosol. Ribonucleoside-Diphosphate Reductase (ADP) (EC 1.17.4.1), encoded by Escherichia_coli_O104_H4_str_LB226692__.RAST.CDS.3178 or (Escherichia_coli_O104_H4_str_LB226692__.RAST.CDS.2741 and Escherichia_coli_O104_H4_str_LB226692__.RAST.CDS.2740 and Escherichia_coli_O104_H4_str_LB226692__.RAST.CDS.2739) or Escherichia_coli_O104_H4_str_LB226692__.RAST.CDS.3179.
- AMP + dATP <=> ADP + dADP in the cytosol. adenylate kinase (dATP), encoded by 1040638.5.523_17.peg.
- dATP + GMP <=> dADP + GDP in the cytosol. guanylate kinase (GMPdATP) (EC 2.7.4.8), encoded by Escherichia_coli_O104_H4_str_LB226692__.RAST.CDS.1571 or Escherichia_coli_O104_H4_str_LB226692__.RAST.CDS.1041.
- ATP + dADP <=> ADP + dATP in the cytosol. Nucleoside-Diphosphate Kinase (ATP:dADP) (EC 2.7.4.6), encoded by Escherichia_coli_O104_H4_str_LB226692__.RAST.CDS.2875.
- ATP + dAMP(2-) <=> ADP + dADP in the cytosol. ATP:AMP Phosphotransferase Ec:2.7.4.11, encoded by Escherichia_coli_O104_H4_str_LB226692__.RAST.CDS.141.
- GDP + Reduced thioredoxin => dGDP + H2O + Oxidized thioredoxin in the cytosol. Ribonucleoside-Diphosphate Reductase (GDP) (EC 1.17.4.1), encoded by Escherichia_coli_O104_H4_str_LB226692__.RAST.CDS.3178 or (Escherichia_coli_O104_H4_str_LB226692__.RAST.CDS.2740 and Escherichia_coli_O104_H4_str_LB226692__.RAST.CDS.2739 and Escherichia_coli_O104_H4_str_LB226692__.RAST.CDS.2741) or Escherichia_coli_O104_H4_str_LB226692__.RAST.CDS.3179.
- Reduced thioredoxin + UDP => dUDP + H2O + Oxidized thioredoxin in the cytosol. Ribonucleoside-Diphosphate Reductase (UDP) (EC 1.17.4.1), encoded by Escherichia_coli_O104_H4_str_LB226692__.RAST.CDS.3178 or (Escherichia_coli_O104_H4_str_LB226692__.RAST.CDS.2740 and Escherichia_coli_O104_H4_str_LB226692__.RAST.CDS.2739 and Escherichia_coli_O104_H4_str_LB226692__.RAST.CDS.2741) or Escherichia_coli_O104_H4_str_LB226692__.RAST.CDS.3179.
- ATP + Reduced thioredoxin => dATP + H2O + Oxidized thioredoxin in the cytosol. ribonucleoside-triphosphate reductase (ATP) (EC 1.17.4.2), encoded by Escherichia_coli_O104_H4_str_LB226692__.RAST.CDS.847.
- GTP + Reduced thioredoxin => dGTP + H2O + Oxidized thioredoxin in the cytosol. ribonucleoside-triphosphate reductase (GTP) (EC 1.17.4.2), encoded by Escherichia_coli_O104_H4_str_LB226692__.RAST.CDS.847.
- ATP + H+ + sulfate => 5-adenylyl sulfate(2-) + Diphosphate in the cytosol. Sulfate Adenylyltransferase (EC 2.7.7.4), encoded by 1040638.5.3063_9.peg or 1040638.5.3064_10.peg or 1040638.5.3065_10.peg.
- 5-adenylyl sulfate(2-) + ATP => ADP + H+ + Phosphoadenosine phosphosulfate in the cytosol. Adenylyl-Sulfate Kinase (EC 2.7.1.25), encoded by 1040638.5.3062.peg.
- ATP + Thymidine => ADP + dTMP + H+ in the cytosol. Thymidine Kinase (ATP:Thymidine) (EC 2.7.1.145, 2.7.1.21), encoded by Escherichia_coli_O104_H4_str_LB226692__.RAST.CDS.4447.
- ATP + UMP <=> ADP + UDP in the cytosol. UMP Kinase (EC 2.7.4.14, 2.7.4.22, 2.7.4.4), no gene assigned.
- L-aspartate + GTP + IMP => N6-(1,2-Dicarboxyethyl)-AMP + GDP + 2 H+ + phosphate in the cytosol. Adenylosuccinate Synthase (EC 6.3.4.4), encoded by 1040638.5.4841.peg.
- Cytidine + ITP(3-) => CMP + H+ + IDP(3-) in the cytosol. ITPcytidine 5-phosphotransferase (EC 2.7.4.14), encoded by Escherichia_coli_O104_H4_str_LB226692__.RAST.CDS.4951.
- ATP + IDP(3-) <=> ADP + ITP(3-) in the cytosol. Nucleoside-Diphosphate Kinase (ATP:IDP) (EC 2.7.4.6), encoded by Escherichia_coli_O104_H4_str_LB226692__.RAST.CDS.2875.
- ATP + GMP <=> ADP + GDP in the cytosol. Guanylate Kinase (GMP:ATP) (EC 2.7.4.8), encoded by Escherichia_coli_O104_H4_str_LB226692__.RAST.CDS.1571 or Escherichia_coli_O104_H4_str_LB226692__.RAST.CDS.1041.
- GMP + 2 H+ + NADPH => IMP + NADP+ + Ammonium in the cytosol. GMP Reductase (EC 1.7.1.7), encoded by 1040638.5.108.peg.
- H2O + IMP + NAD+ => H+ + NADH + Xanthosine 5-phosphate in the cytosol. IMP Dehydrogenase (EC 1.1.1.205), encoded by 1040638.5.2818_19.peg.
- ATP + L-glutamine + H2O + Xanthosine 5-phosphate => AMP + L-glutamate + GMP + 2 H+ + Diphosphate in the cytosol. GMP Synthase (EC 6.3.5.2), encoded by 1040638.5.2819_17.peg.
- GMP + H2O => Guanosine + phosphate in the cytosol. 5-Nucleotidase (GMP) (EC 3.1.3.5), encoded by Escherichia_coli_O104_H4_str_LB226692__.RAST.CDS.135.
- Guanosine + H2O => Guanine + D-ribose in the cytosol. Guanosine ribohydrolase (EC 3.2.2.1), encoded by Escherichia_coli_O104_H4_str_LB226692__.RAST.CDS.622 or Escherichia_coli_O104_H4_str_LB226692__.RAST.CDS.3248.
- ATP + Guanosine => ADP + GMP + H+ in the cytosol. guanosine kinase (EC 2.7.1.73), encoded by Escherichia_coli_O104_H4_str_LB226692__.RAST.CDS.138.
- H2O + Xanthosine 5-phosphate => phosphate + xanthosine in the cytosol. 5-Nucleotidase (XMP) (EC 3.1.3.5), encoded by Escherichia_coli_O104_H4_str_LB226692__.RAST.CDS.135.
- H2O + xanthosine => D-ribose + Xanthine in the cytosol. Xanthosine hydrolase (EC 3.2.2.8), encoded by Escherichia_coli_O104_H4_str_LB226692__.RAST.CDS.622 or Escherichia_coli_O104_H4_str_LB226692__.RAST.CDS.3248.

Subsystem: Nucleotide interconversion